One subsystem of Path2Models BMID000000142596, a genome-scale metabolic model of Haemophilus influenzae (strain R2866): 3 reactions and 2 genes.
The model assigns no subsystems; reactions are grouped by the KEGG pathway of their KEGG reaction, so a group may be only a fragment of its pathway. Arrows are two-way because the pipeline did not curate directions.

- (6R)-5,10-methylenetetrahydrofolate + H2O + glycine <=> L-serine + (6S)-5,6,7,8-tetrahydrofolate in the intracellular. 5,10-Methylenetetrahydrofolate:glycine hydroxymethyltransferase (EC 2.1.2.1), encoded by R2866_1493.
- H(+) + diphosphate(3-) + AMP + L-asparagine zwitterion <=> NH4(+) + ATP + L-aspartate(1-) in the intracellular. L-aspartate:ammonia ligase (AMP-forming) (EC 6.3.1.1, 6.3.5.4), encoded by R2866_0020.
- NH4(+) + L-aspartate(1-) <=> L-asparagine zwitterion + H2O in the intracellular. L-Asparagine amidohydrolase (EC 3.5.1.1, 3.5.1.38, 3.5.5.4), encoded by R2866_0020.

Subsystem: Cyanoamino acid metabolism